A KEGG organism pathway
Organism: Blattabacterium sp. (Blattella germanica) Bge (Prokaryotes > Bacteria > Bacteroidota > Blattabacterium)
Derived from the reference map by orthology, which does not show that the pathway is active here.

Reactions
- UDP-3-O-(3-hydroxytetradecanoyl)-N-acetylglucosamine => UDP-3-O-(3-hydroxytetradecanoyl)-D-glucosamine. UDP-3-O-(3-hydroxytetradecanoyl)-N-acetylglucosamine + H2O <=> UDP-3-O-(3-hydroxytetradecanoyl)-D-glucosamine + Acetate (R04587, EC 3.5.1.108). Catalysed by UDP-3-O-[3-hydroxymyristoyl] N-acetylglucosamine deacetylase / 3-hydroxyacyl-[acyl-carrier-protein] dehydratase: BLBBGE_037.
- 3-Deoxy-D-manno-octulosonate 8-phosphate => 3-Deoxy-D-manno-octulosonate. 3-Deoxy-D-manno-octulosonate 8-phosphate + H2O <=> 3-Deoxy-D-manno-octulosonate + Orthophosphate (R03350, EC 3.1.3.45). Catalysed by 3-deoxy-D-manno-octulosonate 8-phosphate phosphatase (KDO 8-P phosphatase): BLBBGE_201.

This pathway is Lipopolysaccharide biosynthesis - Blattabacterium sp. (Blattella germanica) Bge.
KEGG pathway bbl00540
Class: Metabolism > Glycan biosynthesis and metabolism
